De Novo Triacylglycerol Biosynthesis TG(18:3(6Z,9Z,12Z)/18:3(9Z,12Z,15Z)/20:4(8Z,11Z,14Z,17Z)) (SMP0075639, PW076655)

Organism: Bos taurus
Category: Metabolic

Description:
A triglyceride (TG, triacylglycerol, TAG, or triacylglyceride) is an ester derived from glycerol and three fatty acids. Triglycerides are the main constituents of body fat in humans and other animals, as well as vegetable fat. They are also present in the blood to enable the bidirectional transference of adipose fat and blood glucose from the liver, and are a major component of human skin oils (Wikipedia). De novo biosynthesis of triglycerides is also known as the phosphatidic acid pathway, and it is mainly associated with the liver and adipose tissue. All membrane-localized enzymes are coloured dark green in the image. First, dihydroxyacetone phosphate (or glycerone phosphate) from glycolysis is used by the cytosolic enzyme glycerol-3-phosphate dehydrogenase [NAD(+)] to synthesize sn-glycerol 3-phosphate. Second, the mitochondrial outer membrane enzyme glycerol-3-phosphate acyltransferase esterifies an acyl-group to the sn-1 position of sn-glycerol 3-phosphate to form 1-acyl-sn-glycerol 3-phosphate (lysophosphatidic acid or LPA). The next three steps are localized to the endoplasmic reticulum membrane. The enzyme 1-acyl-sn-glycerol-3-phosphate acyltransferase converts LPA into phosphatidic acid (1,2-diacyl-sn-glycerol 3-phosphate) by esterifying an acyl-group to the sn-2 position of the glycerol backbone. Next, magnesium-dependent phosphatidate phosphatase catalyzes the conversion of phosphatidic acid into diacylglycerol. Last, the enzyme diacylglycerol O-acyltransferase synthesizes triacylglycerol from diacylglycerol and a fatty acyl-CoA.

Steps:
1. NADH + Dihydroxyacetone phosphate + Hydrogen Ion => NAD + Glycerol 3-phosphate; catalyst: Glycerol-3-phosphate dehydrogenase [NAD(+)], cytoplasmic (GPD1)
2. gamma-Linolenoyl-CoA + Glycerol 3-phosphate => Coenzyme A + LPA(18:3(6Z,9Z,12Z)/0:0); catalyst: Dihydroxyacetone phosphate acyltransferase (GNPAT)
3. Transport: LPA(18:3(6Z,9Z,12Z)/0:0) [Mitochondrial Outer Membrane] => LPA(18:3(6Z,9Z,12Z)/0:0) [Endoplasmic Reticulum Membrane]
4. alpha-Linolenoyl-CoA + LPA(18:3(6Z,9Z,12Z)/0:0) => Coenzyme A + PA(18:3(6Z,9Z,12Z)/18:3(9Z,12Z,15Z)); catalyst: 1-acyl-sn-glycerol-3-phosphate acyltransferase alpha (AGPAT1)
5. Water + PA(18:3(6Z,9Z,12Z)/18:3(9Z,12Z,15Z)) => DG(18:3(6Z,9Z,12Z)/18:3(9Z,12Z,15Z)/0:0) + Phosphate; catalyst: Lipin 1 (LPIN1)
6. DG(18:3(6Z,9Z,12Z)/18:3(9Z,12Z,15Z)/0:0) + Eicosatetraenoyl-CoA => Coenzyme A + TG(18:3(6Z,9Z,12Z)/18:3(9Z,12Z,15Z)/20:4(8Z,11Z,14Z,17Z)); catalyst: Diacylglycerol O-acyltransferase 1 (DGAT1)

Linked pathways:
Glycolysis via Dihydroxyacetone phosphate

Proteins:
Glycerol-3-phosphate dehydrogenase [NAD(+)], cytoplasmic (GPD1, Q5EA88); Dihydroxyacetone phosphate acyltransferase (GNPAT, A4IF87); Lipin 1 (LPIN1, E1BPE8); Diacylglycerol O-acyltransferase 1 (DGAT1, Q8MK44); 1-acyl-sn-glycerol-3-phosphate acyltransferase alpha (AGPAT1, Q95JH2)

Metabolites:
Coenzyme A; DG(18:3(6Z,9Z,12Z)/18:3(9Z,12Z,15Z)/0:0); Dihydroxyacetone phosphate; Eicosatetraenoyl-CoA; Glycerol 3-phosphate; Hydrogen Ion; LPA(18:3(6Z,9Z,12Z)/0:0); NAD; NADH; PA(18:3(6Z,9Z,12Z)/18:3(9Z,12Z,15Z)); Phosphate; TG(18:3(6Z,9Z,12Z)/18:3(9Z,12Z,15Z)/20:4(8Z,11Z,14Z,17Z)); Water; alpha-Linolenoyl-CoA; gamma-Linolenoyl-CoA